feriruminatoris_gcf (tomstoten/bionetwork_project): Exchange and demand reactions
Organism: an organism or community that the file does not name
54 reactions.

Boundary reactions, extracellular, both ways: L-Histidine; Co3+; Na+; Glycerophosphoglycerol; N2; ps_BS; Ca2+; Dethiobiotin; L-Leucine; 3MOP; 3-Methyl-2-oxobutanoate; Mg; L-met-L-ala; Tetrathionate; FADH2; 1-Phosphatidyl-myo-inositol; hexacosanoate; gly-L-asn; Episterol; K+; HYXN; Tetrahydrofolate; fe3; TPP; Manganese(IV) oxide; methymenaquinol 7; H+; H2O; mql7; Glycine; L-Alanine; L-Arginine; L-Asparagine; L-Aspartate; L-Cysteine; L-Glutamine; L-Glutamate; L-Isoleucine; L-Lysine; L-Methionine; L-Phenylalanine; L-Proline; L-Serine; L-Threonine; L-Tryptophan; L-Tyrosine; L-Valine; D-Glucose; Co2+; Mn2+; Fe2+; Cl-; Histidine.
Boundary reactions, cytosol, leaves the system: Biomass.